One subsystem of YT_bin_42_pep (JianfengLiu1/Biohydrogen_GEMs_iMeta), a genome-scale metabolic model of an organism or community that the file does not name: 6 reactions and 1 gene.
The model file names no subsystems; reactions are grouped by the subsystem or pathway that their identifiers have in BiGG, VMH, KEGG or MetaCyc, so a group may be only a fragment of its pathway.

1. Benzoylsuccinyl-CoA thiolase
   CoA + 4 H+ + O-Succinylbenzoyl-CoA <=> Benzoyl-CoA + Succinyl-CoA  (cytosol)

2. Succinyl:benzoate CoA transferase
   Benzoate + 4 H+ + Succinyl-CoA <=> Benzoyl-CoA + Succinate  (cytosol)
   Genes: YT_bin_42_GM001426

3. Succinyl:4-hydroxybenzoate CoA transferase
   4-Hydroxybenzoate + Succinyl-CoA <=> 4 hydroxybenoyl CoA + Succinate  (cytosol)
   Genes: YT_bin_42_GM001426

4. 4-hydroxybenzoylCoA reducatse
   Ferredoxin (reduced form 4:2) + 4 hydroxybenoyl CoA + 6 H+ => Ferredoxin (oxidized form 4:2) + Benzoyl-CoA + H2O  (cytosol)

5. 4-hydroxybenzaldehyde dehydrogenase, EC 1.2.1.28, 1.2.1.64
   4-Hydroxybenzaldehyde + H2O + NAD+ => 4-Hydroxybenzoate + 2 H+ + NADH  (cytosol)

6. 4-hydroxybenzoate--coenzyme A ligase, EC 6.2.1.27
   4-Hydroxybenzoate + ATP + CoA => 4 hydroxybenoyl CoA + AMP + Diphosphate  (cytosol)

Subsystem: Aromatic Compound degradation